Glycerophospholipid metabolism in Lactobacillus gasseri
Subsystem of 1596.253 (emmamglass/ProbioticsAndWomensHealth), a genome-scale metabolic model of Lactobacillus gasseri. It holds 8 reactions and 11 genes.
The model file names no subsystems; reactions are grouped by the subsystem or pathway that their identifiers have in BiGG, VMH, KEGG or MetaCyc, so a group may be only a fragment of its pathway.
Gene identifiers with a prefix, such as anr:Ana3638_18280, appear to be sequence matches in KEGG and can belong to other species.

- 2 Phosphatidylglycerol ⇌ Glycerol + Cardiolipin in the cytosol. cardiolipin synthase (EC 2.7.8.-), encoded by anr:Ana3638_18280 or lga:LGAS_0829 or xph:XppCFBP6546_13635 or lga:LGAS_0093.
- CTP + 1,2-diacyl-sn-glycerol 3-phosphate ⇌ CDP-diacylglycerol + PPi in the cytosol. CTP:phosphatidate cytidyltransferase (EC 2.7.7.41), encoded by lga:LGAS_0806.
- Glycerol-3-phosphate + CDP-diacylglycerol ⇌ Phosphatidylglycerophosphate + CMP + H+ in the cytosol. CDPdiacylglycerol:sn-glycerol-3-phosphate 3-phosphatidyltransferase (EC 2.7.8.5), encoded by lga:LGAS_1339.
- Glycerophosphoethanolamine + H2O → Aminoethanol + H+ + Glycerol-3-phosphate in the cytosol. Glycerophosphodiester phosphodiesterase (Glycerophosphoethanolamine) (EC 3.1.4.2, 3.1.4.46), encoded by lga:LGAS_0440 or lpw:LpgJCM5343_12220 or lga:LGAS_1768.
- Glycerol-3-phosphate + NAD ⇌ NADH + Glycerone-phosphate + H+ in the cytosol. 1.1.1.8-RXN (EC 1.1.1.94), encoded by lga:LGAS_1326.
- NADP + Glycerol-3-phosphate ⇌ NADPH + H+ + Glycerone-phosphate in the cytosol. Glycerol-3-Phosphate Dehydrogenase (Nad(P)+)-(Nadp) (EC 1.1.1.94), encoded by lga:LGAS_1326.
- CTP + Glycerol-3-phosphate ⇌ CDPglycerol + PPi in the cytosol. CTP:sn-glycerol-3-phosphate cytidylyltransferase (EC 2.7.7.39), encoded by lpw:LpgJCM5343_15160.
- Glycerophosphocholine + H2O → Choline + H+ + Glycerol-3-phosphate in the cytosol. Sn-Glycero-3-Phosphocholine Glycerophosphohydrolase (EC 3.1.4.2, 3.1.4.46), encoded by lga:LGAS_0440 or lpw:LpgJCM5343_12220 or lga:LGAS_1768.